Alanine and Aspartate Metabolism in an organism or community that the file does not name
Subsystem of GPB:bin_000082 (msysbio/microbetag), a genome-scale metabolic model of an organism or community that the file does not name. It holds 6 reactions and 8 genes.
The model file names no subsystems; reactions are grouped by the subsystem or pathway that their identifiers have in BiGG, VMH, KEGG or MetaCyc, so a group may be only a fragment of its pathway.

1. Alanine racemase (ALAR), EC 5.1.1.1
   L-Alanine <=> D-Alanine  (cytosol)
   Genes: GPB_bin_000082_GPB_bin_000082_contig_000001_2125 or GPB_bin_000082_GPB_bin_000082_contig_000001_2443
   Rhea 20249, 20250; KEGG R00401; MetaNetX MNXR95693

2. L-alanine transaminase (ALATA_L), EC 2.6.1.2
   2-Oxoglutarate + L-Alanine <=> L-Glutamate + Pyruvate  (cytosol)
   Genes: GPB_bin_000082_GPB_bin_000082_contig_000001_2427
   Rhea 19453, 19454; KEGG R00258; MetaNetX MNXR95698

3. L-asparaginase (ASNN), EC 3.5.1.1, 3.5.1.38, 3.5.5.4
   L-Asparagine + H2O => L-Aspartate + Ammonium  (cytosol)
   Genes: GPB_bin_000082_GPB_bin_000082_contig_000001_490
   Rhea 21016, 21017; KEGG R00485; MetaNetX MNXR96056

4. Asparagine synthase (glutamine-hydrolysing) (ASNS1), EC 6.3.5.4
   L-Aspartate + ATP + L-Glutamine + H2O => AMP + L-Asparagine + L-Glutamate + H+ + Diphosphate  (cytosol)
   Genes: GPB_bin_000082_GPB_bin_000082_contig_000001_1643 or GPB_bin_000082_GPB_bin_000082_contig_000001_490 or GPB_bin_000082_GPB_bin_000082_contig_000001_805
   Rhea 12228, 12229; KEGG R00578; MetaNetX MNXR96059

5. Asparagine synthetase (ASNS2), EC 6.3.1.1, 6.3.5.4
   L-Aspartate + ATP + Ammonium => AMP + L-Asparagine + H+ + Diphosphate  (cytosol)
   Genes: GPB_bin_000082_GPB_bin_000082_contig_000001_521
   Rhea 11372, 11373; KEGG R00483; MetaNetX MNXR96060

6. L-aspartate oxidase (ASPO1), EC 1.4.3.16, 1.4.3.2
   L-Aspartate + H2O + O2 => Hydrogen peroxide + Ammonium + Oxaloacetate  (cytosol)
   Genes: GPB_bin_000082_GPB_bin_000082_contig_000001_1393
   Rhea 19025, 19026; KEGG R00357; MetaNetX MNXR96088